Path2Models BMID000000141509: Selenocompound metabolism
Organism: Clostridium thermocellum (strain ATCC 27405 / DSM 1237)
9 reactions and 11 genes.
The model assigns no subsystems; reactions are grouped by the KEGG pathway of their KEGG reaction, so a group may be only a fragment of its pathway. Arrows are two-way because the pipeline did not curate directions.

1. Hydrogen selenide:NADP+ oxidoreductase (MNXR15372_i), EC 1.8.1.2, 1.8.1.9
   2 H(+) + 3 H2O + 3 NADP(+) + hydrogen selenide <-> 5 H(+) + selenous acid + 3 NADPH  (intracellular)
   Genes: CTHE_RS10095 [Cthe_1945] or trxB [Cthe_1946]

2. R09367 (MNXR61124_i)
   H(+) + selenous acid + 4 glutathione <-> glutathione disulfide(2-) + 3 H2O + selenodiglutathione(2-)  (intracellular)

3. ATP:selenate adenylyltransferase (MNXR55908_i), EC 2.7.7.4
   2 H(+) + selenic acid + ATP <-> 2 H(+) + diphosphate(3-) + adenosine 5'-phosphoselenate  (intracellular)
   Genes: cysD [Cthe_2536] or CTHE_RS13245 [Cthe_2537] or MetaCyc_GIW8_2624_MONOMER or MetaCyc_GIW8_2625_MONOMER

4. Selenomethionine:tRNAMet ligase (AMP-forming) (MNXR59708_i), EC 6.1.1.10
   diphosphate(3-) + AMP + Sem-tRNA(Met) <-> L-selenomethionine + ATP + tRNA(Met)  (intracellular)
   Genes: metG [Cthe_2096]

5. 5-methyltetrahydropteroyltri-L-glutamate:L-selenohomocysteine Se-methyltransferase (MNXR61122_i), EC 2.1.1.13, 2.1.1.14
   5 H(+) + L-selenomethionine + tetrahydropteroyltri-L-glutamate(4-) <-> 5 H(+) + selenohomocysteine + 5-methyltetrahydropteroyltri-L-glutamate(4-)  (intracellular)
   Genes: CTHE_RS03355 [Cthe_0645]

6. Selenocystathionine L-homocysteine-lyase (deaminating) (MNXR15847_i), EC 4.4.1.8
   2 H(+) + NH4(+) + pyruvate + selenohomocysteine <-> 2 H(+) + L-selenocystathionine + H2O  (intracellular)
   Genes: CTHE_RS08070 [Cthe_1559] or CTHE_RS14600 [Cthe_2800]

7. O-phosphorylhomoserine:selenocysteine Se-(3-amino-3-carboxypropyl)transferase (MNXR15849_i), EC 2.5.1.-, 2.5.1.48
   H(+) + O-phosphonato-L-homoserine(2-) + L-selenocysteine zwitterion <-> H(+) + L-selenocystathionine + phosphate  (intracellular)
   Genes: CTHE_RS14595 [Cthe_2799]

8. O4-succinyl-L-homoserine:L-selenocysteine Se-(3-amino-3-carboxypropyl)transferase (MNXR11613_i), EC 2.5.1.48
   H(+) + L-selenocystathionine + succinate(2-) <-> L-selenocysteine zwitterion + O-succinyl-L-homoserinate(1-)  (intracellular)
   Genes: CTHE_RS14595 [Cthe_2799]

9. methaneselenol:NADP+ oxidoreductase (MNXR61128_i), EC 1.8.1.9
   2 H2O + 2 NADP(+) + methylselenol <-> 2 H(+) + Methylselenic acid + 2 NADPH  (intracellular)
   Genes: CTHE_RS10095 [Cthe_1945] or trxB [Cthe_1946]

Genes: CTHE_RS10095, trxB, metG, CTHE_RS14595, cysD, CTHE_RS13245, MetaCyc_GIW8_2624_MONOMER, MetaCyc_GIW8_2625_MONOMER, CTHE_RS08070, CTHE_RS14600, CTHE_RS03355